Reactions with no subsystem in Carboxydothermus hydrogenoformans (part 1 of 3)
Subsystem of Carboxydothermus_hydrogenoformans_Z-2901_SEED_model (yw595/SEED), a genome-scale metabolic model of Carboxydothermus hydrogenoformans. It holds 510 reactions and 220 genes.

1. NADPH Quinone Reductase (Ubiquinone-8) (rxn08977), EC 1.6.99.6
   NADPH + H+ + Ubiquinone-8 => NADP + Ubiquinol-8  (cytosol)
   Genes: peg.1202 and peg.1375

2. L-methionine S-oxide transport via ABC system (rxn05613)
   H2O [cytosol] + ATP [cytosol] + L-Methionine S-oxide [extracellular] => ADP [cytosol] + Phosphate [cytosol] + H+ [cytosol] + L-Methionine S-oxide [cytosol]
   Genes: (peg.1491 and peg.1492 and peg.1493) or (peg.805)

3. succinate dehyrdogenase (rxn10126)
   FADH2 + Ubiquinone-8 => FAD + Ubiquinol-8  (cytosol)
   Genes: (peg.1412 and peg.1423 and peg.1425) or (peg.576 and peg.577)

4. Lysophospholipase L2 (2-acylglycerophosphoglycerol, n-C18:1) (rxn08851), EC 3.1.1.5
   H2O + 2-Acyl-sn-glycero-3-phosphoglycerol octadec-11-enoyl <=> H+ + Glycerophosphoglycerol + octadecenoate  (cytosol)
   Genes: peg.212

5. Lysophospholipase L1 (2-acylglycerophosphoglycerol, n-C14:0) (periplasm) (rxn08811), EC 3.1.1.5
   H2O + 1-Acyl-sn-glycero-3-phosphoglycerol tetradecanoyl <=> H+ + Glycerophosphoglycerol + Myristic acid  (cytosol)
   Genes: peg.212

6. Lysophospholipase L1 (2-acylglycerophosphoglycerol, n-C12:0) (periplasm) (rxn08810), EC 3.1.1.5
   H2O + 1-Acyl-sn-glycero-3-phosphoglycerol dodecanoyl <=> H+ + ddca + Glycerophosphoglycerol  (cytosol)
   Genes: peg.212

7. Lysophospholipase L2 (2-acylglycerophosphotidate, n-C12:0) (rxn08817), EC 3.1.1.5
   H2O + 2-dodecanoyl-sn-glycerol 3-phosphate <=> H+ + Glycerol-3-phosphate + ddca  (cytosol)
   Genes: peg.212

8. glycerol-3-phosphate acyltransferase (C14:1) (rxn08548), EC 2.3.1.15
   Glycerol-3-phosphate + Tetradecenoyl-ACP => ACP + 1-tetradec-7-enoyl-sn-glycerol 3-phosphate  (cytosol)
   Genes: peg.1482 and peg.2537

9. 2-methylpropionyl-CoA:[acyl-carrier-protein] transferase (rxn05408), EC 2.3.1.0
   Isobutyryl-CoA + ACP <=> CoA + isobutyryl-ACP  (cytosol)
   Genes: peg.1467

10. 2-methylpropionyl-ACP:malonyl-[acyl-carrier-protein] C-acyltransferase (decarboxylating) (rxn05409), EC 2.3.1.0
   H+ + Malonyl-acyl-carrierprotein- + isobutyryl-ACP => CO2 + ACP + 4-methyl-3-oxo-pentanoyl-ACP  (cytosol)
   Genes: peg.1461 and peg.1475

11. 2-methylbutanoyl-CoA:[acyl-carrier-protein] transferase (rxn05358), EC 2.3.1.0
   2-Methylbutyryl-CoA + ACP <=> CoA + 2-methylbutyryl-ACP  (cytosol)
   Genes: peg.1467

12. 4-methyl-3-oxo-hexanoyl-ACP:malonyl-[acyl-carrier-protein] C-acyltransferase (decarboxylating) (rxn05359), EC 2.3.1.0
   H+ + Malonyl-acyl-carrierprotein- + 2-methylbutyryl-ACP => CO2 + ACP + 4-methyl-3-oxo-hexanoyl-ACP  (cytosol)
   Genes: peg.1461 and peg.1475

13. 3-methylbutanoyl-CoA:[acyl-carrier-protein] transferase (rxn05383), EC 2.3.1.0
   Isovaleryl-CoA + ACP <=> CoA + isovaleryl-ACP  (cytosol)
   Genes: peg.1467

14. 3-methylbutanoyl-ACP:malonyl-[acyl-carrier-protein] C-acyltransferase (decarboxylating) (rxn05384), EC 2.3.1.0
   H+ + Malonyl-acyl-carrierprotein- + isovaleryl-ACP => CO2 + ACP + 5-methyl-3-oxo-hexanoyl-ACP  (cytosol)
   Genes: peg.1461 and peg.1475

15. 14-methyl-pentadecanoyl-ACP:[acyl-carrier-protein] transferase (rxn05456), EC 2.3.1.0
   CoA + 14-methyl-pentadecanoyl-ACP <=> fa6coa + ACP  (cytosol)
   Genes: peg.1467

16. isohexadecanoyl-1-acylglycerol-3-phosphate O-acyltransferase (rxn10219), EC 2.3.1.51
   fa6coa + 1-isohexadecanoyl-sn-glycerol 3-phosphate => CoA + 1,2-diisohexadecanoyl-sn-glycerol 3-phosphate  (cytosol)
   Genes: peg.2545

17. isohexadecanoyl-phosphatidate cytidylyltransferase (rxn10225), EC 2.7.7.41
   CTP + 1,2-diisohexadecanoyl-sn-glycerol 3-phosphate <=> PPi + CDP-1,2-diisohexadecanoylglycerol  (cytosol)
   Genes: peg.2224

18. isohexadecanoyl-CDPdiacylglycerol-serine O-phosphatidyltransferase (rxn10231), EC 2.7.8.8
   L-Serine + CDP-1,2-diisohexadecanoylglycerol => CMP + H+ + Diisohexadecanoylphosphatidylserine  (cytosol)
   Genes: peg.324

19. isohexadecanoyl-phosphatidylserine decarboxylase (rxn10237), EC 4.1.1.65
   2 H+ + Diisohexadecanoylphosphatidylserine <=> CO2 + Diisohexadecanoylphosphatidylethanolamine  (cytosol)
   Genes: peg.323

20. isohexadecanoyl-Diacylglycerol kinase (rxn10258), EC 2.7.1.107
   ATP + 1,2-Diisohexadecanoyl-sn-glycerol <=> ADP + 1,2-diisohexadecanoyl-sn-glycerol 3-phosphate  (cytosol)
   Genes: peg.761

21. isohexadecanoyl-glycerol-3-phosphate O-acyltransferase (rxn10210), EC 2.3.1.15
   Glycerol-3-phosphate + fa6coa => CoA + 1-isohexadecanoyl-sn-glycerol 3-phosphate  (cytosol)
   Genes: peg.1482 and peg.2537

22. 12-methyl-tridecanoyl-ACP:[acyl-carrier-protein] transferase (rxn05455), EC 2.3.1.0
   CoA + 12-methyl-tridecanoyl-ACP <=> fa1coa + ACP  (cytosol)
   Genes: peg.1467

23. isotetradecanoyl-glycerol-3-phosphate O-acyltransferase (rxn10207), EC 2.3.1.15
   Glycerol-3-phosphate + fa1coa => CoA + 1-isotetradecanoyl-sn-glycerol 3-phosphate  (cytosol)
   Genes: peg.1482 and peg.2537

24. isotetradecanoyl-1-acylglycerol-3-phosphate O-acyltransferase (rxn10216), EC 2.3.1.51
   fa1coa + 1-isotetradecanoyl-sn-glycerol 3-phosphate => CoA + 1,2-diisotetradecanoyl-sn-glycerol 3-phosphate  (cytosol)
   Genes: peg.2545

25. isotetradecanoyl-Diacylglycerol kinase (rxn10255), EC 2.7.1.107
   ATP + 1,2-Diisotetradecanoyl-sn-glycerol <=> ADP + 1,2-diisotetradecanoyl-sn-glycerol 3-phosphate  (cytosol)
   Genes: peg.761

26. isotetradecanoyl-phosphatidate cytidylyltransferase (rxn10222), EC 2.7.7.41
   CTP + 1,2-diisotetradecanoyl-sn-glycerol 3-phosphate <=> PPi + CDP-1,2-diisotetradecanoylglycerol  (cytosol)
   Genes: peg.2224

27. isotetradecanoyl-CDPdiacylglycerol-serine O-phosphatidyltransferase (rxn10228), EC 2.7.8.8
   L-Serine + CDP-1,2-diisotetradecanoylglycerol => CMP + H+ + Diisotetradecanoylphosphatidylserine  (cytosol)
   Genes: peg.324

28. isotetradecanoyl-phosphatidylserine decarboxylase (rxn10234), EC 4.1.1.65
   2 H+ + Diisotetradecanoylphosphatidylserine <=> CO2 + Diisotetradecanoylphosphatidylethanolamine  (cytosol)
   Genes: peg.323

29. tetradecanoyl-ACP:[acyl-carrier-protein] transferase (rxn05457), EC 2.3.1.1
   CoA + Myristoyl-ACP <=> Myristoyl-CoA + ACP  (cytosol)
   Genes: peg.1467

30. myristoyl-glycerol-3-phosphate O-acyltransferase (rxn10203), EC 2.3.1.15
   Glycerol-3-phosphate + Myristoyl-CoA => CoA + 1-tetradecanoyl-sn-glycerol 3-phosphate  (cytosol)
   Genes: peg.1482 and peg.2537

31. Lysophospholipase L1 (2-acylglycerophosphotidate, n-C14:0) (periplasm) (rxn08797), EC 3.1.1.5
   H2O + 1-tetradecanoyl-sn-glycerol 3-phosphate <=> H+ + Glycerol-3-phosphate + Myristic acid  (cytosol)
   Genes: peg.212

32. glycerol-3-phosphate acyltransferase (C12:0) (rxn08546), EC 2.3.1.15
   Glycerol-3-phosphate + Dodecanoyl-ACP => ACP + 1-dodecanoyl-sn-glycerol 3-phosphate  (cytosol)
   Genes: peg.1482 and peg.2537

33. hexadecanoyl-ACP:[acyl-carrier-protein] transferase (rxn05458), EC 2.3.1.2
   CoA + hexadecanoyl-acp <=> Palmitoyl-CoA + ACP  (cytosol)
   Genes: peg.1467

34. palmitoyl-glycerol-3-phosphate O-acyltransferase (rxn10202), EC 2.3.1.15
   Glycerol-3-phosphate + Palmitoyl-CoA => CoA + 1-hexadecanoyl-sn-glycerol 3-phosphate  (cytosol)
   Genes: peg.1482 and peg.2537

35. Lysophospholipase L1 (2-acylglycerophosphotidate, n-C16:0) (periplasm) (rxn08799), EC 3.1.1.5
   H2O + 1-hexadecanoyl-sn-glycerol 3-phosphate <=> H+ + Glycerol-3-phosphate + Palmitate  (cytosol)
   Genes: peg.212

36. Lysophospholipase L1 (2-acylglycerophosphotidate, n-C16:1) (periplasm) (rxn08800), EC 3.1.1.5
   H2O + 1-hexadec-9-enoyl-sn-glycerol 3-phosphate <=> H+ + Glycerol-3-phosphate + hexadecenoate  (cytosol)
   Genes: peg.212

37. anteisopentadecanoyl-glycerol-3-phosphate O-acyltransferase (rxn10209), EC 2.3.1.15
   Glycerol-3-phosphate + fa4coa => CoA + 1-anteisopentadecanoyl-sn-glycerol 3-phosphate  (cytosol)
   Genes: peg.1482 and peg.2537

38. anteisopentadecanoyl-1-acylglycerol-3-phosphate O-acyltransferase (rxn10218), EC 2.3.1.51
   fa4coa + 1-anteisopentadecanoyl-sn-glycerol 3-phosphate => CoA + 1,2-dianteisopentadecanoyl-sn-glycerol 3-phosphate  (cytosol)
   Genes: peg.2545

39. anteisopentadecanoyl-Diacylglycerol kinase (rxn10257), EC 2.7.1.107
   ATP + 1,2-Dianteisopentadecanoyl-sn-glycerol <=> ADP + 1,2-dianteisopentadecanoyl-sn-glycerol 3-phosphate  (cytosol)
   Genes: peg.761

40. anteisopentadecanoyl-phosphatidate cytidylyltransferase (rxn10224), EC 2.7.7.41
   CTP + 1,2-dianteisopentadecanoyl-sn-glycerol 3-phosphate <=> PPi + CDP-1,2-dianteisopentadecanoylglycerol  (cytosol)
   Genes: peg.2224

41. anteisopentadecanoyl-CDPdiacylglycerol-serine O-phosphatidyltransferase (rxn10230), EC 2.7.8.8
   L-Serine + CDP-1,2-dianteisopentadecanoylglycerol => CMP + H+ + Dianteisopentadecanoylphosphatidylserine  (cytosol)
   Genes: peg.324

42. anteisopentadecanoyl-phosphatidylserine decarboxylase (rxn10236), EC 4.1.1.65
   2 H+ + Dianteisopentadecanoylphosphatidylserine <=> CO2 + Dianteisopentadecanoylphosphatidylethanolamine  (cytosol)
   Genes: peg.323

43. Lysophospholipase L2 (2-acylglycerophosphotidate, n-C18:1) (rxn08823), EC 3.1.1.5
   H2O + 2-octadec-11-enoyl-sn-glycerol 3-phosphate <=> H+ + Glycerol-3-phosphate + octadecenoate  (cytosol)
   Genes: peg.212

44. Lysophospholipase L2 (2-acylglycerophosphotidate, n-C14:1) (rxn08819), EC 3.1.1.5
   H2O + 2-tetradec-7-enoyl-sn-glycerol 3-phosphate <=> H+ + Glycerol-3-phosphate + tetradecenoate  (cytosol)
   Genes: peg.212

45. glycerol-3-phosphate acyltransferase (C18:0) (rxn08551), EC 2.3.1.15
   Glycerol-3-phosphate + Octadecanoyl-ACP => ACP + 1-octadecanoyl-sn-glycerol 3-phosphate  (cytosol)
   Genes: peg.1482 and peg.2537

46. 13-methyl-tetra-decanoyl-ACP:[acyl-carrier-protein] transferase (rxn05453), EC 2.3.1.0
   CoA + 13-methyl-tetra-decanoyl-ACP <=> fa3coa + ACP  (cytosol)
   Genes: peg.1467

47. isopentadecanoyl-1-acylglycerol-3-phosphate O-acyltransferase (rxn10217), EC 2.3.1.51
   fa3coa + 1-isopentadecanoyl-sn-glycerol 3-phosphate => CoA + 1,2-diisopentadecanoyl-sn-glycerol 3-phosphate  (cytosol)
   Genes: peg.2545

48. isopentadecanoyl-Diacylglycerol kinase (rxn10256), EC 2.7.1.107
   ATP + 1,2-Diisopentadecanoyl-sn-glycerol <=> ADP + 1,2-diisopentadecanoyl-sn-glycerol 3-phosphate  (cytosol)
   Genes: peg.761

49. isopentadecanoyl-phosphatidate cytidylyltransferase (rxn10223), EC 2.7.7.41
   CTP + 1,2-diisopentadecanoyl-sn-glycerol 3-phosphate <=> PPi + CDP-1,2-diisopentadecanoylglycerol  (cytosol)
   Genes: peg.2224

50. isopentadecanoyl-CDPdiacylglycerol-serine O-phosphatidyltransferase (rxn10229), EC 2.7.8.8
   L-Serine + CDP-1,2-diisopentadecanoylglycerol => CMP + H+ + Diisopentadecanoylphosphatidylserine  (cytosol)
   Genes: peg.324

51. isopentadecanoyl-phosphatidylserine decarboxylase (rxn10235), EC 4.1.1.65
   2 H+ + Diisopentadecanoylphosphatidylserine <=> CO2 + Diisopentadecanoylphosphatidylethanolamine  (cytosol)
   Genes: peg.323

52. isopentadecanoyl-glycerol-3-phosphate O-acyltransferase (rxn10208), EC 2.3.1.15
   Glycerol-3-phosphate + fa3coa => CoA + 1-isopentadecanoyl-sn-glycerol 3-phosphate  (cytosol)
   Genes: peg.1482 and peg.2537

53. 14-methyl-hexa-decanoyl-ACP:[acyl-carrier-protein] transferase (rxn05452), EC 2.3.1.0
   CoA + 14-methyl-hexa-decanoyl-ACP <=> fa12coa + ACP  (cytosol)
   Genes: peg.1467

54. anteisoheptadecanoyl-1-acylglycerol-3-phosphate O-acyltransferase (rxn10215), EC 2.3.1.51
   fa12coa + 1-anteisoheptadecanoyl-sn-glycerol 3-phosphate => CoA + 1,2-dianteisoheptadecanoyl-sn-glycerol 3-phosphate  (cytosol)
   Genes: peg.2545

55. anteisoheptadecanoyl-Diacylglycerol kinase (rxn10254), EC 2.7.1.107
   ATP + 1,2-Dianteisoheptadecanoyl-sn-glycerol <=> ADP + 1,2-dianteisoheptadecanoyl-sn-glycerol 3-phosphate  (cytosol)
   Genes: peg.761

56. anteisoheptadecanoyl-phosphatidate cytidylyltransferase (rxn10221), EC 2.7.7.41
   CTP + 1,2-dianteisoheptadecanoyl-sn-glycerol 3-phosphate <=> PPi + CDP-1,2-dianteisoheptadecanoylglycerol  (cytosol)
   Genes: peg.2224

57. anteisoheptadecanoyl-CDPdiacylglycerol-serine O-phosphatidyltransferase (rxn10227), EC 2.7.8.8
   L-Serine + CDP-1,2-dianteisoheptadecanoylglycerol => CMP + H+ + Dianteisoheptadecanoylphosphatidylserine  (cytosol)
   Genes: peg.324

58. anteisoheptadecanoyl-phosphatidylserine decarboxylase (rxn10233), EC 4.1.1.65
   2 H+ + Dianteisoheptadecanoylphosphatidylserine <=> CO2 + Dianteisoheptadecanoylphosphatidylethanolamine  (cytosol)
   Genes: peg.323

59. Biomass (bio00220)
   35.2379 H2O + 40.0531 ATP + 0.0102912 NAD + 0.0102912 NADP + 0.0102912 CoA + 0.0102912 FAD + 0.0102912 Pyridoxal phosphate + 0.0102912 S-Adenosyl-L-methionine + 0.303346 L-Glutamate + 0.0102912 Heme + 0.0102912 Mn2+ + 0.475734 Glycine + 0.0102912 Zn2+ + 0.310965 L-Alanine + 0.0655116 GTP + 0.376206 L-Lysine + 0.172388 L-Aspartate + 0.0102912 Sulfate + 0.224771 L-Arginine + 0.0403616 CTP + 0.303346 L-Glutamine + 0.251915 L-Serine + 0.0102912 TPP + 0.0102912 Cu2+ + 0.13191 L-Methionine + 0.0436068 UTP + 0.0102912 Ca2+ + 0.0633359 L-Tryptophan + 0.20477 L-Phenylalanine + 0.129053 L-Tyrosine + 0.0661932 L-Cysteine + 0.0102912 Tetrahydrofolate + 0.0102912 Cl- + 0.403826 L-Leucine + 0.0114195 dATP + 0.0102912 Putrescine + 0.095242 L-Histidine + 0.18715 L-Proline + 0.172388 L-Asparagine + 0.0102912 Co2+ + 0.357634 L-Valine + 0.217152 L-Threonine + 0.0102912 Calomide + 0.0102912 10-Formyltetrahydrofolate + 0.0102912 K+ + 0.0102912 Riboflavin + 0.00828615 dGTP + 0.0102912 Mg_Mg + 0.0102912 Spermidine + 0.314298 L-Isoleucine + 0.0102912 5-Methyltetrahydrofolate + 0.00828615 dCTP + 0.0114195 TTP + 0.0102912 Siroheme + 0.00185936 Bactoprenyl diphosphate + 0.0102912 Fe2+ + 0.0102912 fe3 + 0.00185936 tcam + 0.0102912 ACP + 0.0343249 phosphatidylethanolamine dioctadecanoyl + 0.0102912 Ubiquinone-8 + 0.00185936 Peptidoglycan polymer (n subunits) + 0.00185936 glycerol teichoic acid (n=45), linked, unsubstituted + 0.00185936 glycerol teichoic acid (n=45), linked, D-ala substituted + 0.00185936 glycerol teichoic acid (n=45), linked, glucose substituted + 0.0343249 Diisoheptadecanoylphosphatidylethanolamine + 0.0343249 Dianteisoheptadecanoylphosphatidylethanolamine + 0.00185936 Stearoyllipoteichoic acid (n=24), linked, unsubstituted + 0.00185936 Isoheptadecanoyllipoteichoic acid (n=24), linked, unsubstituted + 0.00185936 Anteisoheptadecanoyllipoteichoic acid (n=24), linked, unsubstituted + 0.00185936 Stearoyllipoteichoic acid (n=24), linked, glucose substituted + 0.00185936 Isoheptadecanoyllipoteichoic acid (n=24), linked, glucose substituted + 0.00185936 Anteisoheptadecanoyllipoteichoic acid (n=24), linked, glucose substituted + 0.00185936 Stearoyllipoteichoic acid (n=24), linked, N-acetyl-D-glucosamine + 0.00185936 Isoheptadecanoyllipoteichoic acid (n=24), linked, N-acetyl-D-glucosamine + 0.00185936 Anteisoheptadecanoyllipoteichoic acid (n=24), linked, N-acetyl-D-glucosamine + 0.00185936 Stearoyllipoteichoic acid (n=24), linked, D-alanine substituted + 0.00185936 Isoheptadecanoyllipoteichoic acid (n=24), linked, D-alanine substituted + 0.00185936 Anteisoheptadecanoyllipoteichoic acid (n=24), linked, D-alanine substituted + Protein biosynthesis + DNA replication + RNA transcription => 40 ADP + 39.9897 Phosphate + 0.163411 PPi + 40 H+ + 0.0102912 Dimethylbenzimidazole + 0.0102912 Cobinamide + Biomass + 0.0102912 apo-ACP + 0.00743743 Peptidoglycan polymer (n-1 subunits)  (cytosol)
   Genes: UNIVERSAL

60. [Acyl-carrier-protein] 4'-pantetheine-phosphohydrolase (rxn06022), EC 3.1.4.14
   H2O + ACP <=> Phosphopantetheine + apo-ACP  (cytosol)
   Genes: GAPFILLING

61. Peptidoglycan subunit synthesis (rxn10199)
   Undecaprenyl-diphospho-N-acetylmuramoyl--N-acetylglucosamine-L-ala-D-glu-meso-2-6-diaminopimeloyl-D-ala-D-ala + Peptidoglycan polymer (n-1 subunits) <=> Bactoprenyl diphosphate + Peptidoglycan polymer (n subunits)  (cytosol)
   Genes: (peg.1546) or (peg.1836)

62. Teichoic acid (unsubstituted) export (rxn10194), EC 3.6.3.40
   Prenol-45n teichoic acid + Peptidoglycan polymer (n-1 subunits) <=> Undecaprenylphosphate + glycerol teichoic acid (n=45), linked, unsubstituted  (cytosol)
   Genes: INITIALGAPFILLING

63. UDPMurAc(oyl-L-Ala-D-gamma-Glu-L-Lys-D-Ala-D-Ala):undecaprenyl- (rxn03903), EC 2.7.8.13
   Undecaprenylphosphate + UDPMurAc(oyl-L-Ala-D-gamma-Glu-L-Lys-D-Ala-D-Ala) <=> UMP + MurAc(oyl-L-Ala-D-gamma-Glu-L-Lys-D-Ala-D-Ala)-diphospho- undecaprenol  (cytosol)
   Genes: peg.1860

64. ATP:nucleoside-phosphate phosphotransferase (rxn00119), EC 2.7.4.4
   ATP + UMP <=> ADP + UDP  (cytosol)
   Genes: peg.2229

65. teichuronic acid (n=45), unlinked, GalNAc-GlcA repeated (rxn09996)
   45 UDPglucuronate + 45 UDP-N-acetyl-D-galactosamine <=> 45 UDP + 45 H+ + 45 UMP + teichuronic acid (GlcA + GalNac, 45 repeating unit)  (cytosol)
   Genes: peg.796

66. UDP-N-acetylglucosamine:undecaprenylphosphate N-acetylglucosamine -1-phosphate transferase (rxn08040), EC 2.7.8.33
   UDP-N-acetylglucosamine + Undecaprenylphosphate <=> UMP + Undecaprenyl diphospho N-acetyl-glucosamine  (cytosol)
   Genes: peg.1989

67. UDPMurAc(oyl-L-Ala-D-gamma-Glu-L-Lys-D-Ala-D-Ala):undecaprenyl- (rxn03904), EC 2.7.8.13
   Undecaprenylphosphate + UDP-N-acetylmuramoyl-L-alanyl-D-glutamyl-6-carboxy-L-lysyl-D-alanyl- D-alanine <=> UMP + Undecaprenyl-diphospho-N-acetylmuramoyl-L-alanyl-D-glutamyl-meso-2-6-diaminopimeloyl-D-alanyl-D-alanine  (cytosol)
   Genes: peg.1860

68. TECA4S (rxn10197)
   H2O + 30 UDP-glucose + 30 UDP-N-acetyl-D-galactosamine <=> 30 UDP + 30 UMP + tcam  (cytosol)
   Genes: INITIALGAPFILLING

69. UDP-N-acetylglucosamine-N-acetylmuramyl-(pentapeptide)pyrophosphoryl-undecaprenol N-acetylglucosamine transferase (rxn03408), EC 2.4.1.227
   UDP-N-acetylglucosamine + Undecaprenyl-diphospho-N-acetylmuramoyl-L-alanyl-D-glutamyl-meso-2-6-diaminopimeloyl-D-alanyl-D-alanine <=> UDP + Undecaprenyl-diphospho-N-acetylmuramoyl--N-acetylglucosamine-L-ala-D-glu-meso-2-6-diaminopimeloyl-D-ala-D-ala  (cytosol)
   Genes: peg.1857

70. Undecaprenyl-diphospho-N-acetylmuramoyl-(N-acetylglucosamine)- (rxn03409), EC 6.3.1.2
   ATP + NH3 + Undecaprenyl-diphospho-N-acetylmuramoyl--N-acetylglucosamine-L-ala-D-glu-meso-2-6-diaminopimeloyl-D-ala-D-ala => ADP + Phosphate + H+ + Undecaprenyl-diphospho-N-acetylmuramoyl-(N-acetylglucosamine)-L-alanyl-D-glutaminyl-meso-2,6-diaminopimeloyl-D-alanyl-D-alanine  (cytosol)
   Genes: (peg.620) or (peg.626 and peg.688)

71. UDP-N-acetyl-D-mannosamine:N-acetyl-beta-D- (rxn03852), EC 2.4.1.187
   UDP-N-acetyl-D-mannosamine + Undecaprenyl diphospho N-acetyl-glucosamine <=> UDP + N-Acetyl-beta-D-mannosaminyl-1,4-N-acetyl-D- glucosaminyldiphosphoundecaprenol  (cytosol)
   Genes: peg.1986

72. CDP-glycerol:poly(glycerophosphate) glycerophosphotransferase (rxn10192), EC 2.7.8.12
   45 CDPglycerol + N-Acetyl-beta-D-mannosaminyl-1,4-N-acetyl-D- glucosaminyldiphosphoundecaprenol <=> 45 CMP + Prenol-45n teichoic acid  (cytosol)
   Genes: INITIALGAPFILLING

73. D-alanine-poly(phosphoribitol) ligase (rxn10191), EC 6.1.1.13
   45 ATP + 45 D-Alanine + Prenol-45n teichoic acid => 45 PPi + 45 AMP + Prenol-45n teichoic acid-alanine substituted  (cytosol)
   Genes: INITIALGAPFILLING

74. Teichoic acid (D-alanine substituted) export (rxn10196), EC 3.6.3.40
   Prenol-45n teichoic acid-alanine substituted + Peptidoglycan polymer (n-1 subunits) <=> Undecaprenylphosphate + glycerol teichoic acid (n=45), linked, D-ala substituted  (cytosol)
   Genes: INITIALGAPFILLING

75. Teichoic acid (glucose substituted) export (rxn10195), EC 3.6.3.40
   Prenol-45n teichoic acid-glucose substituted + Peptidoglycan polymer (n-1 subunits) <=> Undecaprenylphosphate + glycerol teichoic acid (n=45), linked, glucose substituted  (cytosol)
   Genes: INITIALGAPFILLING

76. Poly(glycerol-phosphate) alpha-glucosyltransferase (rxn10193), EC 2.4.1.52
   45 UDP-glucose + Prenol-45n teichoic acid <=> 45 UDP + Prenol-45n teichoic acid-glucose substituted  (cytosol)
   Genes: INITIALGAPFILLING

77. UDP-N-acetylglucosamine-N-acetylmuramyl-(pentapeptide)pyrophosphoryl-undecaprenol N-acetylglucosamine transferase (rxn03933), EC 2.4.1.227
   UDP-N-acetylglucosamine + MurAc(oyl-L-Ala-D-gamma-Glu-L-Lys-D-Ala-D-Ala)-diphospho- undecaprenol <=> UDP + Undecaprenyl-diphospho-N-acetylmuramoyl-(N-acetylglucosamine)-L-alanyl-gamma-D-glutamyl-L-lysyl-D-alanyl-D-alanine  (cytosol)
   Genes: peg.1857

78. Undecaprenyl-diphospho-N-acetylmuramoyl-(N-acetylglucosamine)- (rxn03407), EC 6.3.1.2
   ATP + NH3 + Undecaprenyl-diphospho-N-acetylmuramoyl-(N-acetylglucosamine)-L-alanyl-gamma-D-glutamyl-L-lysyl-D-alanyl-D-alanine => ADP + Phosphate + H+ + Undecaprenyl-diphospho-N-acetylmuramoyl-(N-acetylglucosamine)-L-alanyl-D-isoglutaminyl-L-lysyl-D-alanyl-D-alanine  (cytosol)
   Genes: (peg.620) or (peg.626 and peg.688)

79. anteisoheptadecanoyl-glycerol-3-phosphate O-acyltransferase (rxn10206), EC 2.3.1.15
   Glycerol-3-phosphate + fa12coa => CoA + 1-anteisoheptadecanoyl-sn-glycerol 3-phosphate  (cytosol)
   Genes: peg.1482 and peg.2537

80. 12-methyl-tetra-decanoyl-ACP:[acyl-carrier-protein] transferase (rxn05451), EC 2.3.1.0
   CoA + 12-methyl-tetra-decanoyl-ACP <=> fa4coa + ACP  (cytosol)
   Genes: peg.1467

81. 15-methyl-hexa-decanoyl-ACP:[acyl-carrier-protein] transferase (rxn05454), EC 2.3.1.0
   CoA + 15-methyl-hexa-decanoyl-ACP <=> fa11coa + ACP  (cytosol)
   Genes: peg.1467

82. isoheptadecanoyl-1-acylglycerol-3-phosphate O-acyltransferase (rxn10214), EC 2.3.1.51
   fa11coa + 1-isoheptadecanoyl-sn-glycerol 3-phosphate => CoA + 1,2-diisoheptadecanoyl-sn-glycerol 3-phosphate  (cytosol)
   Genes: peg.2545

83. isoheptadecanoyl-phosphatidate cytidylyltransferase (rxn10220), EC 2.7.7.41
   CTP + 1,2-diisoheptadecanoyl-sn-glycerol 3-phosphate <=> PPi + CDP-1,2-diisoheptadecanoylglycerol  (cytosol)
   Genes: peg.2224

84. isoheptadecanoyl-CDPdiacylglycerol-serine O-phosphatidyltransferase (rxn10226), EC 2.7.8.8
   L-Serine + CDP-1,2-diisoheptadecanoylglycerol => CMP + H+ + Diisoheptadecanoylphosphatidylserine  (cytosol)
   Genes: peg.324

85. isoheptadecanoyl-phosphatidylserine decarboxylase (rxn10232), EC 4.1.1.65
   2 H+ + Diisoheptadecanoylphosphatidylserine <=> CO2 + Diisoheptadecanoylphosphatidylethanolamine  (cytosol)
   Genes: peg.323

86. isoheptadecanoyl-Diacylglycerol kinase (rxn10253), EC 2.7.1.107
   ATP + 1,2-Diisoheptadecanoyl-sn-glycerol <=> ADP + 1,2-diisoheptadecanoyl-sn-glycerol 3-phosphate  (cytosol)
   Genes: peg.761

87. isoheptadecanoyl-glycerol-3-phosphate O-acyltransferase (rxn10205), EC 2.3.1.15
   Glycerol-3-phosphate + fa11coa => CoA + 1-isoheptadecanoyl-sn-glycerol 3-phosphate  (cytosol)
   Genes: peg.1482 and peg.2537

88. stearyl-ACP:[acyl-carrier-protein] transferase (rxn05459), EC 2.3.1.3
   CoA + Octodecanoyl-ACP <=> strcoa + ACP  (cytosol)
   Genes: peg.1467

89. stearoyl-1-acylglycerol-3-phosphate O-acyltransferase (rxn10213), EC 2.3.1.51
   strcoa + 1-octadecanoyl-sn-glycerol 3-phosphate => CoA + 1,2-dioctadecanoyl-sn-glycerol 3-phosphate  (cytosol)
   Genes: peg.2545

90. CDP-diacylglycerol synthetase (n-C18:0) (rxn08311), EC 2.7.7.41
   CTP + 1,2-dioctadecanoyl-sn-glycerol 3-phosphate <=> PPi + CDP-1,2-dioctadecanoylglycerol  (cytosol)
   Genes: peg.2224

91. Phosphatidylserine syntase (n-C18:0) (rxn09210), EC 2.7.8.8
   L-Serine + CDP-1,2-dioctadecanoylglycerol => CMP + H+ + phosphatidylserine dioctadecanoyl  (cytosol)
   Genes: peg.324

92. Phosphatidylserine decarboxylase (n-C18:0) (rxn09202), EC 4.1.1.65
   2 H+ + phosphatidylserine dioctadecanoyl <=> CO2 + phosphatidylethanolamine dioctadecanoyl  (cytosol)
   Genes: peg.323

93. diacylglycerol kinase (n-C18:0) (rxn08299), EC 2.7.1.107
   ATP + 1,2-Diacyl-sn-glycerol dioctadecanoyl <=> ADP + 1,2-dioctadecanoyl-sn-glycerol 3-phosphate  (cytosol)
   Genes: peg.761

94. stearoyl-glycerol-3-phosphate O-acyltransferase (rxn10204), EC 2.3.1.15
   Glycerol-3-phosphate + strcoa => CoA + 1-octadecanoyl-sn-glycerol 3-phosphate  (cytosol)
   Genes: peg.1482 and peg.2537

95. 1-octadecanoyl-sn-glycerol 3-phosphate O-acyltransferase (n-C18:0) (rxn08088), EC 2.3.1.51
   Octadecanoyl-ACP + 1-octadecanoyl-sn-glycerol 3-phosphate => ACP + 1,2-dioctadecanoyl-sn-glycerol 3-phosphate  (cytosol)
   Genes: peg.2545

96. Lysophospholipase L1 (2-acylglycerophosphotidate, n-C18:0) (periplasm) (rxn08801), EC 3.1.1.5
   H2O + 1-octadecanoyl-sn-glycerol 3-phosphate <=> H+ + Glycerol-3-phosphate + ocdca  (cytosol)
   Genes: peg.212

97. glycerol-3-phosphate acyltransferase (C14:0) (rxn08547), EC 2.3.1.15
   Glycerol-3-phosphate + Myristoyl-ACP => ACP + 1-tetradecanoyl-sn-glycerol 3-phosphate  (cytosol)
   Genes: peg.1482 and peg.2537

98. 1-tetradecanoyl-sn-glycerol 3-phosphate O-acyltransferase (n-C14:0) (rxn08084), EC 2.3.1.51
   Myristoyl-ACP + 1-tetradecanoyl-sn-glycerol 3-phosphate => ACP + 1,2-ditetradecanoyl-sn-glycerol 3-phosphate  (cytosol)
   Genes: peg.2545

99. CDP-diacylglycerol synthetase (n-C14:0) (rxn08307), EC 2.7.7.41
   CTP + 1,2-ditetradecanoyl-sn-glycerol 3-phosphate <=> PPi + CDP-1,2-ditetradecanoylglycerol  (cytosol)
   Genes: peg.2224

100. Phosphatidylserine syntase (n-C14:0) (rxn09206), EC 2.7.8.8
   L-Serine + CDP-1,2-ditetradecanoylglycerol => CMP + H+ + phosphatidylserine ditetradecanoyl  (cytosol)
   Genes: peg.324

101. Phosphatidylserine decarboxylase (n-C14:0) (rxn09198), EC 4.1.1.65
   2 H+ + phosphatidylserine ditetradecanoyl <=> CO2 + phosphatidylethanolamine ditetradecanoyl  (cytosol)
   Genes: peg.323

102. diacylglycerol kinase (n-C14:0) (rxn08295), EC 2.7.1.107
   ATP + 1,2-Diacyl-sn-glycerol ditetradecanoyl <=> ADP + 1,2-ditetradecanoyl-sn-glycerol 3-phosphate  (cytosol)
   Genes: peg.761

103. myristoyl-1-acylglycerol-3-phosphate O-acyltransferase (rxn10212), EC 2.3.1.51
   Myristoyl-CoA + 1-tetradecanoyl-sn-glycerol 3-phosphate => CoA + 1,2-ditetradecanoyl-sn-glycerol 3-phosphate  (cytosol)
   Genes: peg.2545

104. Lysophospholipase L2 (2-acylglycerophosphotidate, n-C14:0) (rxn08818), EC 3.1.1.5
   H2O + 2-tetradecanoyl-sn-glycerol 3-phosphate <=> H+ + Glycerol-3-phosphate + Myristic acid  (cytosol)
   Genes: peg.212

105. glycerol-3-phosphate dehydrogenase (demethylmenaquinone-8) (rxn08558), EC 1.1.5.3, 1.1.99.5
   Glycerol-3-phosphate + 2-Demethylmenaquinone 8 => Glycerone-phosphate + 2-Demethylmenaquinol 8  (cytosol)
   Genes: peg.2375 and peg.2376 and peg.2377

106. D-Fructose 1-phosphate D-glyceraldehyde-3-phosphate-lyase (rxn01870), EC 4.1.2.13
   D-fructose-1-phosphate <=> Glycerone-phosphate + D-Glyceraldehyde  (cytosol)
   Genes: peg.816

107. fumarate reductase (rxn08528), EC 1.3.99.1
   Fumarate + 2-Demethylmenaquinol 8 <=> Succinate + 2-Demethylmenaquinone 8  (cytosol)
   Genes: (peg.1412 and peg.1423 and peg.1425) or (peg.576 and peg.577)

108. fumarate reductase (rxn08527), EC 1.3.99.1
   Fumarate + Menaquinol 8 <=> Succinate + Menaquinone 8  (cytosol)
   Genes: (peg.1412 and peg.1423 and peg.1425) or (peg.576 and peg.577)

109. succinate transporter in/out via proton symport (rxn05654), EC 2.A.56.-.-
   Succinate [extracellular] + H+ [extracellular] <=> Succinate [cytosol] + H+ [cytosol]
   Genes: (peg.1406) or (peg.1409)

110. succinate dehydrogenase (irreversible) (rxn09272), EC 1.3.99.1
   Succinate + Ubiquinone-8 <=> Fumarate + Ubiquinol-8  (cytosol)
   Genes: (peg.1412 and peg.1423 and peg.1425) or (peg.576 and peg.577)

111. fumarate transport in/out via proton symport (rxn05561), EC 2.A.56.-.-
   H+ [extracellular] + Fumarate [extracellular] <=> H+ [cytosol] + Fumarate [cytosol]
   Genes: (peg.1406) or (peg.1409)

112. NADH dehydrogenase (menaquinone-8 & 2 protons) (rxn10123), EC 1.6.5.3
   NADH [cytosol] + 3 H+ [cytosol] + Menaquinone 8 [cytosol] <=> NAD [cytosol] + 2 H+ [extracellular] + Menaquinol 8 [cytosol]
   Genes: peg.1202 and peg.1375

113. cytochrome oxidase bd (menaquinol-8: 2 protons) (rxn10806)
   0.5 O2 [cytosol] + 2 H+ [cytosol] + Menaquinol 8 [cytosol] => H2O [cytosol] + 2 H+ [extracellular] + Menaquinone 8 [cytosol]
   Genes: (peg.1511 and peg.1512) or (peg.578)

114. Nitrate reductase (Menaquinol-8) (rxn10121)
   2 H+ [cytosol] + Nitrate [cytosol] + Menaquinol 8 [cytosol] <=> H2O [cytosol] + 2 H+ [extracellular] + Nitrite [cytosol] + Menaquinone 8 [cytosol]
   Genes: (peg.1870) or (peg.1997) or (peg.307)

115. ammonia:ferricytochrome-c oxidoreductase (rxn03978), EC 1.7.2.2
   2 H2O + NH3 + 6 Cytochrome c3+ <=> 8 H+ + Nitrite + 6 Cytochrome c2+  (cytosol)
   Genes: (peg.216) or (peg.314)

116. ammonium-hydroxide:NADP+ oxidoreductase (rxn00568), EC 1.7.1.4
   3 NADH + 5 H+ + Nitrite => 2 H2O + 3 NAD + NH3  (cytosol)
   Genes: (peg.1997 and peg.307) or (peg.656) or (peg.769 and peg.770)

117. Nitrate reductase (Ubiquinol-8) (rxn10120), EC 1.7.99.4
   2 H+ [cytosol] + Nitrate [cytosol] + Ubiquinol-8 [cytosol] <=> H2O [cytosol] + 2 H+ [extracellular] + Nitrite [cytosol] + Ubiquinone-8 [cytosol]
   Genes: (peg.1870) or (peg.307)

118. ammonium-hydroxide:NAD(P)+ oxidoreductase (rxn00569), EC 1.7.1.4
   3 NADPH + 5 H+ + Nitrite => 2 H2O + 3 NADP + NH3  (cytosol)
   Genes: (peg.1997) or (peg.656) or (peg.769 and peg.770)

119. NADPH Quinone Reductase (Menaquinone-8) (rxn08978), EC 1.6.99.6
   NADPH + H+ + Menaquinone 8 => NADP + Menaquinol 8  (cytosol)
   Genes: peg.1202 and peg.1375

120. Dimethyl sulfoxide reductase (Menaquinol 8) (rxn08354)
   DMSO + Menaquinol 8 <=> H2O + Methyl sulfide + Menaquinone 8  (cytosol)
   Genes: peg.1901 and peg.1900

121. Dimethyl sulfoxide reductase (Demethylmenaquinol 8) (rxn08356)
   DMSO + 2-Demethylmenaquinol 8 <=> H2O + Methyl sulfide + 2-Demethylmenaquinone 8  (cytosol)
   Genes: peg.1901 and peg.1900

122. Glycolate oxidase (rxn08657)
   Glycolate + 2-Demethylmenaquinone 8 => Glyoxalate + 2-Demethylmenaquinol 8  (cytosol)
   Genes: (peg.1340 and peg.1341 and peg.1342) or (peg.764)

123. Glycolate oxidase (rxn08655)
   Glycolate + Ubiquinone-8 <=> Glyoxalate + Ubiquinol-8  (cytosol)
   Genes: (peg.1340 and peg.1341 and peg.1342) or (peg.764)

124. NADH dehydrogenase (demethylmenaquinone-8 & 2.8 protons) (rxn10124), EC 1.6.5.3
   NADH [cytosol] + 3.8 H+ [cytosol] + 2-Demethylmenaquinone 8 [cytosol] <=> NAD [cytosol] + 2.8 H+ [extracellular] + 2-Demethylmenaquinol 8 [cytosol]
   Genes: peg.1202 and peg.1375

125. Trimethylamine N-oxide reductase (demethylmenaquinol 8) (rxn09315)
   H+ + (CH3)3NO + 2-Demethylmenaquinol 8 <=> H2O + (CH3)3N + 2-Demethylmenaquinone 8  (cytosol)
   Genes: peg.1901 and peg.1900

126. Trimethylamine N-oxide reductase (menaquinol 8) (rxn09313)
   H+ + (CH3)3NO + Menaquinol 8 <=> H2O + (CH3)3N + Menaquinone 8  (cytosol)
   Genes: peg.1901 and peg.1900

127. Glycolate oxidase (rxn08656)
   Glycolate + Menaquinone 8 => Glyoxalate + Menaquinol 8  (cytosol)
   Genes: (peg.1340 and peg.1341 and peg.1342) or (peg.764)

128. glycerol-3-phosphate dehydrogenase (menaquinone-8) (rxn08557), EC 1.1.99.5
   Glycerol-3-phosphate + Menaquinone 8 => Glycerone-phosphate + Menaquinol 8  (cytosol)
   Genes: peg.2375 and peg.2376 and peg.2377

129. dihydroorotic acid (menaquinone-8) (rxn08336), EC 1.3.3.1
   S-Dihydroorotate + Menaquinone 8 => Orotate + Menaquinol 8  (cytosol)
   Genes: peg.52 and peg.54

130. Orotidine-5'-phosphate:pyrophosphate phosphoribosyltransferase (rxn01362), EC 2.4.2.10
   PRPP + Orotate => PPi + Orotidylic acid  (cytosol)
   Genes: peg.53

131. Orotidine-5'-phosphate carboxy-lyase (rxn00710), EC 4.1.1.23
   H+ + Orotidylic acid => CO2 + UMP  (cytosol)
   Genes: peg.51

132. S-adenosylmethione:2-demethylmenaquinone methyltransferase (rxn10094)
   S-Adenosyl-L-methionine + 2-Demethylmenaquinone 8 => S-Adenosyl-homocysteine + H+ + Menaquinone 8  (cytosol)
   Genes: (peg.157) or (peg.178) or (peg.2306)

133. 2-octaprenyl-6-hydroxyphenol methylase (rxn03395), EC 2.1.1.64
   S-Adenosyl-L-methionine + 2-Octaprenyl-6-hydroxyphenol <=> S-Adenosyl-homocysteine + H+ + 2-Octaprenyl-6-methoxyphenol  (cytosol)
   Genes: INITIALGAPFILLING

134. 3-demethylubiquinone-9 3-o-methyltransferase (rxn11946), EC 2.1.1.64
   S-Adenosyl-L-methionine + 2-Octaprenyl-3-methyl-5-hydroxy-6-methoxy-1,4-benzoquinone <=> S-Adenosyl-homocysteine + Ubiquinone-8  (cytosol)
   Genes: GAPFILLING

135. 2-octaprenyl-6-methoxyphenol hydroxylase (rxn12224)
   O2 + 2-Octaprenyl-6-methoxyphenol => H2O + 2-Octaprenyl-6-methoxy-1,4-benzoquinone  (cytosol)
   Genes: GAPFILLING

136. NADPH Quinone Reductase (2-Demethylmenaquinone-8) (rxn08979), EC 1.6.99.6
   NADPH + H+ + 2-Demethylmenaquinone 8 => NADP + 2-Demethylmenaquinol 8  (cytosol)
   Genes: peg.1202 and peg.1375

137. glycerol-3-phosphate dehydrogenase (ubiquinone-8) (rxn08556), EC 1.1.5.3, 1.1.99.5
   Glycerol-3-phosphate + Ubiquinone-8 => Glycerone-phosphate + Ubiquinol-8  (cytosol)
   Genes: peg.2375 and peg.2376 and peg.2377

138. Lysophospholipase L1 (2-acylglycerophosphotidate, n-C14:1) (periplasm) (rxn08798), EC 3.1.1.5
   H2O + 1-tetradec-7-enoyl-sn-glycerol 3-phosphate <=> H+ + Glycerol-3-phosphate + tetradecenoate  (cytosol)
   Genes: peg.212

139. glycerol-3-phosphate acyltransferase (C16:1) (rxn08550), EC 2.3.1.15
   Glycerol-3-phosphate + Hexadecenoyl-ACP => ACP + 1-hexadec-9-enoyl-sn-glycerol 3-phosphate  (cytosol)
   Genes: peg.1482 and peg.2537

140. 1-hexadec-7-enoyl-sn-glycerol 3-phosphate O-acyltransferase (n-C16:1) (rxn08087), EC 2.3.1.51
   Hexadecenoyl-ACP + 1-hexadec-9-enoyl-sn-glycerol 3-phosphate => ACP + 1,2-dihexadec-9-enoyl-sn-glycerol 3-phosphate  (cytosol)
   Genes: peg.2545

141. CDP-diacylglycerol synthetase (n-C16:1) (rxn08310), EC 2.7.7.41
   CTP + 1,2-dihexadec-9-enoyl-sn-glycerol 3-phosphate <=> PPi + CDP-1,2-dihexadec-9-enoylglycerol  (cytosol)
   Genes: peg.2224

142. Phosphatidylserine syntase (n-C16:1) (rxn09209), EC 2.7.8.8
   L-Serine + CDP-1,2-dihexadec-9-enoylglycerol => CMP + H+ + phosphatidylserine dihexadec-9-enoyl  (cytosol)
   Genes: peg.324

143. Phosphatidylserine decarboxylase (n-C16:1) (rxn09201), EC 4.1.1.65
   2 H+ + phosphatidylserine dihexadec-9-enoyl <=> CO2 + phosphatidylethanolamine dihexadec-9enoyl  (cytosol)
   Genes: peg.323

144. diacylglycerol kinase (n-C16:1) (rxn08298), EC 2.7.1.107
   ATP + 1,2-Diacyl-sn-glycerol dihexadec-9-enoyl <=> ADP + 1,2-dihexadec-9-enoyl-sn-glycerol 3-phosphate  (cytosol)
   Genes: peg.761

145. Lysophospholipase L2 (2-acylglycerophosphotidate, n-C16:1) (rxn08821), EC 3.1.1.5
   H2O + 2-hexadec-9-enoyl-sn-glycerol 3-phosphate <=> H+ + Glycerol-3-phosphate + hexadecenoate  (cytosol)
   Genes: peg.212

146. Lysophospholipase L1 (2-acylglycerophosphotidate, n-C12:0) (periplasm) (rxn08796), EC 3.1.1.5
   H2O + 1-dodecanoyl-sn-glycerol 3-phosphate <=> H+ + Glycerol-3-phosphate + ddca  (cytosol)
   Genes: peg.212

147. Lysophospholipase L1 (2-acylglycerophosphotidate, n-C18:1) (periplasm) (rxn08802), EC 3.1.1.5
   H2O + 1-octadec-11-enoyl-sn-glycerol 3-phosphate <=> H+ + Glycerol-3-phosphate + octadecenoate  (cytosol)
   Genes: peg.212

148. glycerol-3-phosphate acyltransferase (C18:1) (rxn08552), EC 2.3.1.15
   Glycerol-3-phosphate + Octadecenoyl-ACP => ACP + 1-octadec-11-enoyl-sn-glycerol 3-phosphate  (cytosol)
   Genes: peg.1482 and peg.2537

149. 1-octadec-7-enoyl-sn-glycerol 3-phosphate O-acyltransferase (n-C18:1) (rxn08089), EC 2.3.1.51
   Octadecenoyl-ACP + 1-octadec-11-enoyl-sn-glycerol 3-phosphate => ACP + 1,2-dioctadec-11-enoyl-sn-glycerol 3-phosphate  (cytosol)
   Genes: peg.2545

150. CDP-diacylglycerol synthetase (n-C18:1) (rxn08312), EC 2.7.7.41
   CTP + 1,2-dioctadec-11-enoyl-sn-glycerol 3-phosphate <=> PPi + CDP-1,2-dioctadec-11-enoylglycerol  (cytosol)
   Genes: peg.2224

151. Phosphatidylserine syntase (n-C18:1) (rxn09211), EC 2.7.8.8
   L-Serine + CDP-1,2-dioctadec-11-enoylglycerol => CMP + H+ + phosphatidylserine dioctadec-11-enoyl  (cytosol)
   Genes: peg.324

152. Phosphatidylserine decarboxylase (n-C18:1) (rxn09203), EC 4.1.1.65
   2 H+ + phosphatidylserine dioctadec-11-enoyl <=> CO2 + phosphatidylethanolamine dioctadec-11-enoyl  (cytosol)
   Genes: peg.323

153. diacylglycerol kinase (n-C18:1) (rxn08300), EC 2.7.1.107
   ATP + 1,2-Diacyl-sn-glycerol dioctadec-11-enoyl <=> ADP + 1,2-dioctadec-11-enoyl-sn-glycerol 3-phosphate  (cytosol)
   Genes: peg.761

154. Lysophospholipase L2 (2-acylglycerophosphotidate, n-C18:0) (rxn08822), EC 3.1.1.5
   H2O + 2-octadecanoyl-sn-glycerol 3-phosphate <=> H+ + Glycerol-3-phosphate + ocdca  (cytosol)
   Genes: peg.212

155. glycerol-3-phosphate acyltransferase (C16:0) (rxn08549), EC 2.3.1.15
   Glycerol-3-phosphate + Palmitoyl-ACP => ACP + 1-hexadecanoyl-sn-glycerol 3-phosphate  (cytosol)
   Genes: peg.1482 and peg.2537

156. palmitoyl-1-acylglycerol-3-phosphate O-acyltransferase (rxn10211), EC 2.3.1.51
   Palmitoyl-CoA + 1-hexadecanoyl-sn-glycerol 3-phosphate => CoA + 1,2-dihexadecanoyl-sn-glycerol 3-phosphate  (cytosol)
   Genes: peg.2545